Pathway: Viral life cycle - HIV-1 - Chryseobacterium sp. JV274
KEGG pathway chrj03250
Organism: Chryseobacterium sp. JV274 (Prokaryotes > Bacteria > Bacteroidota > Chryseobacterium)
Derived from the reference map by orthology, which does not show that the pathway is active here.
Class: Genetic Information Processing > Information processing in viruses

Genes:
  CHRYMOREF3P_4894: Peptidylprolyl isomerase [K03767; EC 5.2.1.8]
